One subsystem of SRR9274794.asm1 (Gibbons-Lab/2021_microbiome_course_data), a genome-scale metabolic model of an organism or community that the file does not name: 6 reactions and 3 genes.
The model file names no subsystems; reactions are grouped by the subsystem or pathway that their identifiers have in BiGG, VMH, KEGG or MetaCyc, so a group may be only a fragment of its pathway.

1. Allantoinase, EC 3.5.2.5
   Allantoin + H2O => Allantoate + H+  (cytosol)
   Rhea 30819, 30820; MetaNetX MNXR95769

2. Carboxylic acid dissociation
   CO2 + H2O <=> Carbonic acid  (cytosol)
   Genes: k141_71_48
   MetaNetX MNXR138493

3. Nitrite Reductase (Ubiquinole-8, periplasm)
   2 H+ [periplasm] + Nitrite [periplasm] + 3 Ubiquinol-8 [cytosol] => 2 H2O [periplasm] + Ammonium [periplasm] + 3 Ubiquinone-8 [cytosol]
   Rhea 29155, 29156; MetaNetX MNXR102064

4. Ureidoglycolate hydrolase, EC 3.5.1.116, 3.5.3.19
   H2O + 2 H+ + (-)-Ureidoglycolate => CO2 + Glyoxylate + 2 Ammonium  (cytosol)
   Rhea 19809, 19810; KEGG R00469; MetaNetX MNXR105091

5. Glutamate dehydrogenase (NAD), EC 1.4.1.2, 1.4.1.3, 1.4.1.4
   L-Glutamate + H2O + NAD+ <=> 2-Oxoglutarate + 2 H+ + NADH + Ammonia  (cytosol)
   Genes: k141_71_26
   Rhea 15133, 15134; KEGG R00243; MetaNetX MNXR100085

6. L-glutamate ferredoxin oxidoreductase, EC 1.4.7.1
   2-Oxoglutarate + 2 Reduced ferredoxin + L-Glutamine + 2 H+ => 2 Oxidized ferredoxin + 2 L-Glutamate  (cytosol)
   Genes: k141_54_36
   KEGG R00021; MetaNetX MNXR100245

Subsystem: Nitrogen metabolism